A KEGG organism pathway
Organism: Sphingobacterium siyangense (Prokaryotes > Bacteria > Bacteroidota > Sphingobacterium) (part 7 of 7)
The steps and any description are KEGG's general ones. This genome's genes are matched to them by orthology.

Further reactions
Phytic acid <=> D-myo-Inositol 1,2,4,5,6-pentakisphosphate. Phytic acid + H2O <=> D-myo-Inositol 1,2,4,5,6-pentakisphosphate + Orthophosphate (R03371, EC 3.1.3.8). Catalysed by 3-phytase: JVX97_17010.
Lactosylceramide <=> Globotriaosylceramide. H2O + Globotriaosylceramide <=> D-Galactose + Lactosylceramide (R05961, EC 3.2.1.22). Catalysed by alpha-galactosidase: JVX97_08695, JVX97_08715.
Globotriaosylceramide <=> Globoside. H2O + Globoside <=> N-Acetyl-D-galactosamine + Globotriaosylceramide (R05963, EC 3.2.1.52). Catalysed by hexosaminidase: JVX97_01615, JVX97_01630, JVX97_02660, JVX97_10900, JVX97_28335, JVX97_28660.
GM3 <=> GM2. GM2 + H2O <=> GM3 + N-Acetyl-D-galactosamine (R06004, EC 3.2.1.52). Catalysed by hexosaminidase: JVX97_01615, JVX97_01630, JVX97_02660, JVX97_10900, JVX97_28335, JVX97_28660.
5-Dehydro-4-deoxy-D-glucuronate <=> (4S)-4,6-Dihydroxy-2,5-dioxohexanoate (R04383, EC 5.3.1.17). Catalysed by 4-deoxy-L-threo-5-hexosulose-uronate ketol-isomerase: kduI (JVX97_02960).
4-Deoxy-L-threo-hex-4-enopyranuronate <=> 5-Dehydro-4-deoxy-D-glucuronate (R13196, EC 4.2.99.25). Catalysed by unsaturated pyranuronate lyase: JVX97_17855, JVX97_22800.
CDP-diacylglycerol <=> Phosphatidylglycerophosphate. CDP-diacylglycerol + sn-Glycerol 3-phosphate <=> CMP + Phosphatidylglycerophosphate (R01801, EC 2.7.8.5). Catalysed by CDP-diacylglycerol---glycerol-3-phosphate 3-phosphatidyltransferase: JVX97_14960.
Cardiolipin <=> Phosphatidylglycerol. 2 Phosphatidylglycerol <=> Cardiolipin + Glycerol (R07390, EC 2.7.8.-). Catalysed by cardiolipin synthase A/B: cls (JVX97_23335).
D-Glucose 6-phosphate <=> D-Glucose. ATP + D-Glucose <=> ADP + D-Glucose 6-phosphate (R00299, EC 2.7.1.2). Catalysed by glucokinase: JVX97_09350.
D-Glucose 6-phosphate <=> D-Fructose 6-phosphate (R00771, EC 5.3.1.9). Catalysed by glucose-6-phosphate isomerase: pgi.
D-Glucose 6-phosphate <=> 1D-myo-Inositol 3-phosphate (R07324, EC 5.5.1.4). Catalysed by myo-inositol-1-phosphate synthase: JVX97_22100.
Lactosylceramide <=> Glucosylceramide. Lactosylceramide + H2O <=> Glucosylceramide + D-Galactose (R03355, EC 3.2.1.23). Catalysed by beta-galactosidase: JVX97_01620, JVX97_01720, JVX97_09895, JVX97_10370, JVX97_10400, JVX97_10930, JVX97_11145, JVX97_21355, JVX97_22320, JVX97_25625, JVX97_28565.
Lactosylceramide sulfate <=> Gangliotriaosylceramide-II3 sulfate. Gangliotriaosylceramide-II3 sulfate + H2O <=> Lactosylceramide sulfate + N-Acetyl-D-galactosamine (R12963, EC 3.2.1.52). Catalysed by hexosaminidase: JVX97_01615, JVX97_01630, JVX97_02660, JVX97_10900, JVX97_28335, JVX97_28660.
Lactosylceramide <=> Lactosylceramide sulfate. Lactosylceramide sulfate + H2O <=> Lactosylceramide + Sulfate (R12961, EC 3.1.6.8). Catalysed by arylsulfatase A: JVX97_22365.
Glutathione <=> Cys-Gly. Glutathione + H2O <=> Cys-Gly + L-Glutamate (R00494, EC 3.4.19.13). Catalysed by gamma-glutamyltranspeptidase / glutathione hydrolase: ggt (JVX97_00960), JVX97_08520.
Cys-Gly <=> Glycine + L-Cysteine. Cys-Gly + H2O <=> L-Cysteine + Glycine (R00899, EC 3.4.11.2, 3.4.13.-). Catalysed by aminopeptidase N: JVX97_28510; dipeptidase D: JVX97_12520.
Glutathione <=> (5-L-Glutamyl)-L-amino acid. Glutathione + L-Amino acid <=> Cys-Gly + (5-L-Glutamyl)-L-amino acid (R01262, EC 2.3.2.2). Catalysed by gamma-glutamyltranspeptidase / glutathione hydrolase: ggt, JVX97_08520.
R-S-Glutathione <=> R-S-Cysteinylglycine. R-S-Glutathione + H2O <=> R-S-Cysteinylglycine + L-Glutamate (R03916, EC 2.3.2.2). Catalysed by gamma-glutamyltranspeptidase / glutathione hydrolase: ggt, JVX97_08520.
R-S-Cysteinylglycine <=> S-Substituted L-cysteine. R-S-Cysteinylglycine + H2O <=> S-Substituted L-cysteine + Glycine (R04951, EC 3.4.11.2, 3.4.13.-). Catalysed by aminopeptidase N: JVX97_28510; dipeptidase D: JVX97_12520.
Glutathione disulfide <=> Glutathione. Hydrogen peroxide + 2 Glutathione <=> Glutathione disulfide + 2 H2O (R00274, EC 1.11.1.9). Catalysed by glutathione peroxidase: JVX97_07905, JVX97_18565, JVX97_20955.
L-Fucose <=> L-Fucono-1,5-lactone. L-Fucose + NAD+ <=> L-Fucono-1,5-lactone + NADH + H+ (R08926, EC 1.1.1.122). Catalysed by D-threo-aldose 1-dehydrogenase: JVX97_09570.
L-Fucono-1,5-lactone <=> L-Fuconate. L-Fucono-1,5-lactone + H2O <=> L-Fuconate (R10689, EC 3.1.1.120). Catalysed by L-fucono-1,5-lactonase: JVX97_08405.
Nitroalkane <=> Nitrite. Ethylnitronate + Oxygen + Reduced FMN <=> Acetaldehyde + Nitrite + FMN + H2O (R00025, EC 1.13.12.16). Catalysed by nitronate monooxygenase: JVX97_17080.
Peptide <=> L-Proline. Peptide + H2O <=> L-Proline + Peptide (R00135, EC 3.4.11.5). Catalysed by proline iminopeptidase: JVX97_13790, JVX97_15335.
4-Hydroxy-2-oxoglutarate <=> Glyoxylate. 4-Hydroxy-2-oxoglutarate <=> Pyruvate + Glyoxylate (R00470, EC 4.1.3.42). Catalysed by 2-dehydro-3-deoxyphosphogluconate aldolase / (4S)-4-hydroxy-2-oxoglutarate aldolase: JVX97_03970.
L-Asparagine <=> L-Aspartate. ATP + L-Aspartate + Ammonia <=> AMP + Diphosphate + L-Asparagine (R00483, EC 6.3.1.1). Catalysed by aspartate--ammonia ligase: JVX97_11785.
L-Asparagine <=> L-Aspartate. L-Asparagine + H2O <=> L-Aspartate + Ammonia (R00485, EC 3.5.1.1). Catalysed by L-asparaginase: JVX97_06335; L-asparaginase / beta-aspartyl-peptidase: JVX97_01260.
L-Asparagine <=> L-Aspartate. ATP + L-Aspartate + L-Glutamine + H2O <=> AMP + Diphosphate + L-Asparagine + L-Glutamate (R00578, EC 6.3.5.4). Catalysed by asparagine synthase (glutamine-hydrolysing): asnB (JVX97_07170).
ITP <=> IMP. ITP + H2O <=> IMP + Diphosphate (R00720, EC 3.6.1.66). Catalysed by XTP/dITP diphosphohydrolase: JVX97_27770.
ITP <=> IDP. ATP + IDP <=> ADP + ITP (R00722, EC 2.7.4.6). Catalysed by nucleoside-diphosphate kinase: JVX97_04240.
Ethanol <=> Acetaldehyde. Ethanol + NADP+ <=> Acetaldehyde + NADPH + H+ (R00746, EC 1.1.1.2). Catalysed by alcohol dehydrogenase (NADP+): JVX97_13130, JVX97_16530.
Ethanol <=> Acetaldehyde. Ethanol + NAD+ <=> Acetaldehyde + NADH + H+ (R00754, EC 1.1.1.1). Catalysed by alcohol dehydrogenase, propanol-preferring: JVX97_09220.
Dolichyl phosphate D-mannose <=> GDP-mannose + Dolichyl phosphate. GDP-mannose + Dolichyl phosphate <=> GDP + Dolichyl phosphate D-mannose (R01009, EC 2.4.1.83). Catalysed by dolichol-phosphate mannosyltransferase: JVX97_18750.
D-Ribose <=> D-Ribose 5-phosphate. ATP + D-Ribose <=> ADP + D-Ribose 5-phosphate (R01051, EC 2.7.1.15). Catalysed by ribokinase: rbsK (JVX97_05570).
ADP-ribose <=> D-Ribose 5-phosphate. ADP-ribose + H2O <=> AMP + D-Ribose 5-phosphate (R01054, EC 3.6.1.13, 3.6.1.-). Catalysed by ADP-ribose diphosphatase: JVX97_02780.
O-Acetyl-L-homoserine <=> L-Homocysteine. O-Acetyl-L-homoserine + Hydrogen sulfide <=> L-Homocysteine + Acetate (R01287, EC 2.5.1.49). Catalysed by O-acetylhomoserine (thiol)-lyase: JVX97_13230.
2-Oxosuccinamate <=> Oxaloacetate. 2-Oxosuccinamate + H2O <=> Oxaloacetate + Ammonia (R00348, EC 3.5.1.3). Catalysed by omega-amidase: JVX97_05995.
D-Xylose <=> D-Xylulose (R01432, EC 5.3.1.5). Catalysed by xylose isomerase: xylA.
Deoxycytidine <=> dCMP. dCMP + H2O <=> Deoxycytidine + Orthophosphate (R01664, EC 3.1.3.5). Catalysed by 5'-nucleotidase: JVX97_17425; 5'/3'-nucleotidase: surE.
Deoxycytidine <=> dCMP. ATP + Deoxycytidine <=> ADP + dCMP (R01666, EC 2.7.1.74). Catalysed by deoxyadenosine/deoxycytidine kinase: JVX97_21240.
Pyridoxal <=> Pyridoxamine. Pyridoxamine + H2O + Oxygen <=> Pyridoxal + Ammonia + Hydrogen peroxide (R01710, EC 1.4.3.5). Catalysed by pyridoxamine 5'-phosphate oxidase: pdxH.
Pyridoxal <=> Pyridoxine. Pyridoxine + Oxygen <=> Pyridoxal + Hydrogen peroxide (R01711, EC 1.4.3.5). Catalysed by pyridoxamine 5'-phosphate oxidase: pdxH.
(R)-S-Lactoylglutathione <=> (R)-Lactate. (R)-S-Lactoylglutathione + H2O <=> Glutathione + (R)-Lactate (R01736, EC 3.1.2.6). Catalysed by hydroxyacylglutathione hydrolase: JVX97_01125, JVX97_03555, JVX97_07575, JVX97_19820.
O-Acetyl-L-homoserine <=> L-Homoserine. Acetyl-CoA + L-Homoserine <=> CoA + O-Acetyl-L-homoserine (R01776, EC 2.3.1.31). Catalysed by homoserine O-acetyltransferase/O-succinyltransferase: metX; homoserine O-succinyltransferase/O-acetyltransferase: metA.
O-Acetyl-L-homoserine <=> L-Homocysteine. O-Acetyl-L-homoserine + Thiosulfate + Thioredoxin + H+ <=> L-Homocysteine + Sulfite + Thioredoxin disulfide + Acetate (R02026). Catalysed by O-acetylhomoserine (thiol)-lyase: JVX97_13230.
Imidazole-4-acetaldehyde <=> Imidazole-4-acetate. Imidazole-4-acetaldehyde + NAD+ + H2O <=> Imidazole-4-acetate + NADH + H+ (R04065, EC 1.2.1.3). Catalysed by aldehyde dehydrogenase (NAD+): JVX97_14765, JVX97_26895.
Nicotinamide-beta-riboside <=> Nicotinamide. Nicotinamide-beta-riboside + Orthophosphate <=> Nicotinamide + alpha-D-Ribose 1-phosphate (R02294, EC 2.4.2.1). Catalysed by purine-nucleoside phosphorylase: JVX97_04605.
Nicotinamide-beta-riboside <=> Nicotinamide D-ribonucleotide. Nicotinamide D-ribonucleotide + H2O <=> Nicotinamide-beta-riboside + Orthophosphate (R02323, EC 3.1.3.5). Catalysed by 5'-nucleotidase: JVX97_17425; 5'/3'-nucleotidase: surE.
Nicotinamide D-ribonucleotide <=> NAD+. ATP + Nicotinamide D-ribonucleotide <=> Diphosphate + NAD+ (R00137, EC 2.7.7.18). Catalysed by nicotinate-nucleotide adenylyltransferase: JVX97_02985.
Nicotinamide D-ribonucleotide <=> Nicotinamide. Nicotinamide D-ribonucleotide + Diphosphate <=> Nicotinamide + 5-Phospho-alpha-D-ribose 1-diphosphate (R01271, EC 2.4.2.12). Catalysed by nicotinamide phosphoribosyltransferase: JVX97_22175.
Nicotinamide D-ribonucleotide <=> Nicotinate D-ribonucleotide. Nicotinamide D-ribonucleotide + H2O <=> Nicotinate D-ribonucleotide + Ammonia (R02322, EC 3.5.1.42). Catalysed by nicotinamide-nucleotide amidase: JVX97_15615, JVX97_20370.
L-Rhamnose <=> L-Rhamnulose (R02437, EC 5.3.1.14). Catalysed by L-rhamnose isomerase / sugar isomerase: JVX97_05490.
2,4-Diketo-3-deoxy-L-fuconate <=> (S)-Lactate. 2,4-Diketo-3-deoxy-L-fuconate + H2O <=> (S)-Lactate + Pyruvate (R10691, EC 3.7.1.26). Catalysed by 2,4-didehydro-3-deoxy-L-rhamnonate hydrolase: JVX97_08400.
Deoxyuridine <=> dUMP. ATP + Deoxyuridine <=> ADP + dUMP (R02099, EC 2.7.1.21). Catalysed by thymidine kinase: JVX97_23325.
Deoxyuridine <=> dUMP. dUMP + H2O <=> Deoxyuridine + Orthophosphate (R02102, EC 3.1.3.5). Catalysed by 5'-nucleotidase: JVX97_17425; 5'/3'-nucleotidase: surE.
Deoxyuridine <=> Uracil. Deoxyuridine + Orthophosphate <=> Uracil + 2-Deoxy-D-ribose 1-phosphate (R02484, EC 2.4.2.3, 2.4.2.1). Catalysed by uridine phosphorylase: JVX97_07990; purine-nucleoside phosphorylase: JVX97_04605.
(R)-Lactaldehyde <=> Methylglyoxal. (R)-Lactaldehyde + NAD+ <=> Methylglyoxal + NADH + H+ (R02527, EC 1.1.1.79). Catalysed by glyoxylate/hydroxypyruvate reductase: JVX97_09165.
(R)-S-Lactoylglutathione <=> Methylglyoxal. (R)-S-Lactoylglutathione <=> Glutathione + Methylglyoxal (R02530, EC 4.4.1.5). Catalysed by lactoylglutathione lyase: JVX97_08845, JVX97_20410, JVX97_24435.
beta-D-Fructose 6-phosphate <=> alpha-D-Glucose 6-phosphate. alpha-D-Glucose 6-phosphate <=> beta-D-Fructose 6-phosphate (R02740, EC 5.3.1.9). Catalysed by glucose-6-phosphate isomerase: pgi.
2-Deoxy-D-ribose 5-phosphate <=> Deoxyribose. 2-Deoxy-D-ribose 5-phosphate + ADP <=> Deoxyribose + ATP (R02750, EC 2.7.1.15). Catalysed by ribokinase: rbsK.
3-Oxoacyl-[acyl-carrier protein] <=> (3R)-3-Hydroxyacyl-[acyl-carrier protein]. (3R)-3-Hydroxyacyl-[acyl-carrier protein] + NADP+ <=> 3-Oxoacyl-[acyl-carrier protein] + NADPH + H+ (R02767, EC 1.1.1.100). Catalysed by 3-oxoacyl-[acyl-carrier protein] reductase: JVX97_07235, fabG.
(3R)-3-Hydroxyacyl-[acyl-carrier protein] <=> trans-2,3-Dehydroacyl-[acyl-carrier protein]. (3R)-3-Hydroxyacyl-[acyl-carrier protein] <=> trans-2,3-Dehydroacyl-[acyl-carrier protein] + H2O (R10208, EC 4.2.1.59). Catalysed by 3-hydroxyacyl-[acyl-carrier-protein] dehydratase: JVX97_21155, JVX97_21915; UDP-3-O-[3-hydroxymyristoyl] N-acetylglucosamine deacetylase / 3-hydroxyacyl-[acyl-carrier-protein] dehydratase: JVX97_01195.
UDP-N-acetylmuramoyl-L-alanine <=> UDP-N-acetylmuramoyl-L-alanyl-D-glutamate. ATP + UDP-N-acetylmuramoyl-L-alanine + D-Glutamate <=> ADP + Orthophosphate + UDP-N-acetylmuramoyl-L-alanyl-D-glutamate (R02783, EC 6.3.2.9). Catalysed by UDP-N-acetylmuramoylalanine--D-glutamate ligase: murD (JVX97_26435).
UDP-N-acetylmuramoyl-L-alanyl-gamma-D-glutamyl-L-lysine <=> UDPMurNAc(oyl-L-Ala-D-gamma-Glu-L-Lys-D-Ala-D-Ala). ATP + UDP-N-acetylmuramoyl-L-alanyl-gamma-D-glutamyl-L-lysine + D-Alanyl-D-alanine <=> ADP + Orthophosphate + UDPMurNAc(oyl-L-Ala-D-gamma-Glu-L-Lys-D-Ala-D-Ala) (R04573, EC 6.3.2.10). Catalysed by Alr-MurF fusion protein: JVX97_07800; UDP-N-acetylmuramoyl-tripeptide--D-alanyl-D-alanine ligase: JVX97_03985.
UDPMurNAc(oyl-L-Ala-D-gamma-Glu-L-Lys-D-Ala-D-Ala) <=> MurAc(oyl-L-Ala-D-gamma-Glu-L-Lys-D-Ala-D-Ala)-diphospho-undecaprenol. UDPMurNAc(oyl-L-Ala-D-gamma-Glu-L-Lys-D-Ala-D-Ala) + di-trans,poly-cis-Undecaprenyl phosphate <=> UMP + MurAc(oyl-L-Ala-D-gamma-Glu-L-Lys-D-Ala-D-Ala)-diphospho-undecaprenol (R05629, EC 2.7.8.13). Catalysed by phospho-N-acetylmuramoyl-pentapeptide-transferase: JVX97_26440.
MurAc(oyl-L-Ala-D-gamma-Glu-L-Lys-D-Ala-D-Ala)-diphospho-undecaprenol <=> Undecaprenyl-diphospho-N-acetylmuramoyl-(N-acetylglucosamine)-L-alanyl-gamma-D-glutamyl-L-lysyl-D-alanyl-D-alanine. MurAc(oyl-L-Ala-D-gamma-Glu-L-Lys-D-Ala-D-Ala)-diphospho-undecaprenol + UDP-N-acetyl-alpha-D-glucosamine <=> Undecaprenyl-diphospho-N-acetylmuramoyl-(N-acetylglucosamine)-L-alanyl-gamma-D-glutamyl-L-lysyl-D-alanyl-D-alanine + UDP (R05662, EC 2.4.1.227). Catalysed by UDP-N-acetylglucosamine--N-acetylmuramyl-(pentapeptide) pyrophosphoryl-undecaprenol N-acetylglucosamine transferase: murG.
XTP <=> Xanthosine 5'-phosphate. XTP + H2O <=> Xanthosine 5'-phosphate + Diphosphate (R02720, EC 3.6.1.66). Catalysed by XTP/dITP diphosphohydrolase: JVX97_27770.
Pantetheine <=> Pantetheine 4'-phosphate. ATP + Pantetheine <=> ADP + Pantetheine 4'-phosphate (R02971, EC 2.7.1.33). Catalysed by type I pantothenate kinase: JVX97_16840.
UDP-N-acetylmuramoyl-L-alanine <=> UDP-N-acetylmuramate. ATP + UDP-N-acetylmuramate + L-Alanine <=> ADP + Orthophosphate + UDP-N-acetylmuramoyl-L-alanine (R03193, EC 6.3.2.8). Catalysed by UDP-N-acetylmuramate--alanine ligase: JVX97_26420.
4-Trimethylammoniobutanal <=> 4-Trimethylammoniobutanoate. 4-Trimethylammoniobutanal + NAD+ + H2O <=> 4-Trimethylammoniobutanoate + NADH + H+ (R03283, EC 1.2.1.3). Catalysed by aldehyde dehydrogenase (NAD+): JVX97_14765, JVX97_26895.
3'-AMP <=> Adenosine. 3'-AMP + H2O <=> Adenosine + Orthophosphate (R01562, EC 3.1.3.6). Catalysed by 5'/3'-nucleotidase: surE.
3'-UMP <=> Uridine. 3'-UMP + H2O <=> Uridine + Orthophosphate (R01877, EC 3.1.3.6). Catalysed by 5'/3'-nucleotidase: surE.
Carbamate <=> Carbamoyl phosphate. ATP + Carbamate <=> ADP + Carbamoyl phosphate (R01395, EC 6.3.5.5). Catalysed by carbamoyl-phosphate synthase large subunit: carB; carbamoyl-phosphate synthase small subunit: carA.
D-Allose 6-phosphate <=> D-Allulose 6-phosphate (R09030, EC 5.3.1.6). Catalysed by ribose 5-phosphate isomerase B: rpiB.
L-Selenocysteine <=> L-Alanine + Hydrogen selenide. L-Selenocysteine + Reduced acceptor <=> Hydrogen selenide + L-Alanine + Acceptor (R03599, EC 4.4.1.16). Catalysed by cysteine desulfurase / selenocysteine lyase: JVX97_07710.
Glutaminyl-tRNA <=> L-Glutamine. ATP + L-Glutamine + tRNA(Gln) <=> AMP + Diphosphate + Glutaminyl-tRNA (R03652, EC 6.1.1.18). Catalysed by glutaminyl-tRNA synthetase: JVX97_04845.
2-Dehydro-3-deoxy-L-fuconate <=> L-Fuconate. L-Fuconate <=> 2-Dehydro-3-deoxy-L-fuconate + H2O (R03688, EC 4.2.1.68). Catalysed by L-fuconate dehydratase: JVX97_19015.
Phylloquinone <=> Phylloquinol. Phylloquinone + NADH + H+ <=> Phylloquinol + NAD+ (R03816, EC 1.6.5.2). Catalysed by NAD(P)H dehydrogenase (quinone): JVX97_13840, JVX97_26115.
3'-CMP <=> Cytidine. 3'-CMP + H2O <=> Cytidine + Orthophosphate (R02370, EC 3.1.3.6). Catalysed by 5'/3'-nucleotidase: surE.
3-Hydroxyisovaleryl-CoA <=> 3-Methylcrotonyl-CoA. 3-Hydroxyisovaleryl-CoA <=> 3-Methylcrotonyl-CoA + H2O (R04137, EC 4.2.1.17). Catalysed by 3-hydroxyacyl-CoA dehydrogenase / enoyl-CoA hydratase / 3-hydroxybutyryl-CoA epimerase: JVX97_13305.
Globoside <=> alpha-D-Galactosyl-(1->4)-beta-D-galactosyl-(1->4)-beta-D-glucosyl-(1<->1)-ceramide. alpha-D-Galactosyl-(1->4)-beta-D-galactosyl-(1->4)-beta-D-glucosyl-(1<->1)-ceramide + N-Acetyl-D-galactosamine <=> Globoside + H2O (R04184, EC 3.2.1.52). Catalysed by hexosaminidase: JVX97_01615, JVX97_01630, JVX97_02660, JVX97_10900, JVX97_28335, JVX97_28660.
alpha-D-Galactosyl-(1->4)-beta-D-galactosyl-(1->4)-beta-D-glucosyl-(1<->1)-ceramide <=> Lactosylceramide. alpha-D-Galactosyl-(1->4)-beta-D-galactosyl-(1->4)-beta-D-glucosyl-(1<->1)-ceramide + H2O <=> D-Galactose + Lactosylceramide (R03618, EC 3.2.1.22). Catalysed by alpha-galactosidase: JVX97_08695, JVX97_08715.
(2S,3S)-3-Hydroxy-2-methylbutanoyl-CoA <=> 2-Methylacetoacetyl-CoA. (2S,3S)-3-Hydroxy-2-methylbutanoyl-CoA + NAD+ <=> 2-Methylacetoacetyl-CoA + NADH + H+ (R04203, EC 1.1.1.35). Catalysed by 3-hydroxyacyl-CoA dehydrogenase: JVX97_08820; 3-hydroxyacyl-CoA dehydrogenase / enoyl-CoA hydratase / 3-hydroxybutyryl-CoA epimerase: JVX97_13305.
(2S,3S)-3-Hydroxy-2-methylbutanoyl-CoA <=> 2-Methylbut-2-enoyl-CoA. (2S,3S)-3-Hydroxy-2-methylbutanoyl-CoA <=> 2-Methylbut-2-enoyl-CoA + H2O (R04204, EC 4.2.1.17). Catalysed by 3-hydroxyacyl-CoA dehydrogenase / enoyl-CoA hydratase / 3-hydroxybutyryl-CoA epimerase: JVX97_13305.
O-1-Alk-1-enyl-2-acyl-sn-glycero-3-phosphoethanolamine <=> 1-Alkenyl-2-acylglycerol. O-1-Alk-1-enyl-2-acyl-sn-glycero-3-phosphoethanolamine + H2O <=> 1-Alkenyl-2-acylglycerol + Ethanolamine phosphate (R07381, EC 3.1.4.3). Catalysed by phospholipase C: JVX97_01530, JVX97_07290, JVX97_11405, JVX97_27625.
N-Acetyl-D-galactosaminyl-(N-acetylneuraminyl)-D-galactosyl-D-glucosylceramide <=> GM3. N-Acetyl-D-galactosaminyl-(N-acetylneuraminyl)-D-galactosyl-D-glucosylceramide + H2O <=> GM3 + N-Acetyl-D-galactosamine (R04586, EC 3.2.1.52). Catalysed by hexosaminidase: JVX97_01615, JVX97_01630, JVX97_02660, JVX97_10900, JVX97_28335, JVX97_28660.
GM3 <=> Lactosylceramide. Lactosylceramide + N-Acetylneuraminate <=> GM3 + H2O (R03491, EC 3.2.1.18). Catalysed by sialidase-1: JVX97_26620.
5-Hydroxyindoleacetaldehyde <=> 5-Hydroxyindoleacetate. 5-Hydroxyindoleacetaldehyde + NAD+ + H2O <=> 5-Hydroxyindoleacetate + H+ + NADH (R04903, EC 1.2.1.3). Catalysed by aldehyde dehydrogenase (NAD+): JVX97_14765, JVX97_26895.
Se-Methyl-L-selenocysteine <=> Methaneselenol. Se-Methyl-L-selenocysteine + H2O <=> Pyruvate + Ammonia + Methaneselenol (R09366, EC 4.4.1.1). Catalysed by cystathionine gamma-lyase: JVX97_04270.
L-Selenocystathionine <=> Selenohomocysteine. L-Selenocystathionine + H2O <=> Selenohomocysteine + Ammonia + Pyruvate (R04941, EC 4.4.1.13). Catalysed by cysteine-S-conjugate beta-lyase: JVX97_21575.
Selenohomocysteine <=> L-Selenomethionine. Selenohomocysteine + 5-Methyltetrahydropteroyltri-L-glutamate <=> L-Selenomethionine + Tetrahydropteroyltri-L-glutamate (R09365, EC 2.1.1.14). Catalysed by 5-methyltetrahydropteroyltriglutamate--homocysteine methyltransferase: metE.
L-Selenomethionine <=> Methaneselenol. L-Selenomethionine + H2O <=> Methaneselenol + Ammonia + 2-Oxobutanoate (R04770, EC 4.4.1.1, 4.4.1.11). Catalysed by cystathionine gamma-lyase: JVX97_04270; methionine-gamma-lyase: JVX97_16490.
L-Selenomethionine <=> Selenomethionyl-tRNA(Met). ATP + L-Selenomethionine + tRNA(Met) <=> AMP + Diphosphate + Selenomethionyl-tRNA(Met) (R04773, EC 6.1.1.10). Catalysed by methionyl-tRNA synthetase: metG (JVX97_02535).
GA2 <=> Lactosylceramide. GA2 + H2O <=> Lactosylceramide + N-Acetyl-D-galactosamine (R03492, EC 3.2.1.52). Catalysed by hexosaminidase: JVX97_01615, JVX97_01630, JVX97_02660, JVX97_10900, JVX97_28335, JVX97_28660.
Guanosine 3'-phosphate <=> Guanosine. Guanosine 3'-phosphate + H2O <=> Guanosine + Orthophosphate (R02148, EC 3.1.3.6). Catalysed by 5'/3'-nucleotidase: surE.
trans-3-Chloroacrylic acid <=> trans-3-Chloroallyl aldehyde. trans-3-Chloroallyl aldehyde + H2O <=> trans-3-Chloroacrylic acid + 2 H+ (R05237, EC 1.2.1.3). Catalysed by aldehyde dehydrogenase (NAD+): JVX97_14765, JVX97_26895.
trans-3-Chloroallyl aldehyde <=> trans-3-Chloro-2-propene-1-ol. trans-3-Chloro-2-propene-1-ol + NAD+ <=> trans-3-Chloroallyl aldehyde + NADH + H+ (R05233, EC 1.1.1.1). Catalysed by alcohol dehydrogenase, propanol-preferring: JVX97_09220.
cis-3-Chloroacrylic acid <=> cis-3-Chloroallyl aldehyde. cis-3-Chloroallyl aldehyde + H2O <=> cis-3-Chloroacrylic acid + 2 H+ (R05238, EC 1.2.1.3). Catalysed by aldehyde dehydrogenase (NAD+): JVX97_14765, JVX97_26895.
cis-3-Chloroallyl aldehyde <=> cis-3-Chloro-2-propene-1-ol. cis-3-Chloro-2-propene-1-ol + NAD+ <=> cis-3-Chloroallyl aldehyde + NADH + H+ (R05234, EC 1.1.1.1). Catalysed by alcohol dehydrogenase, propanol-preferring: JVX97_09220.
Chloroacetic acid <=> Chloroacetaldehyde. Chloroacetaldehyde + NAD+ + H2O <=> Chloroacetic acid + NADH + H+ (R05286, EC 1.2.1.3). Catalysed by aldehyde dehydrogenase (NAD+): JVX97_14765, JVX97_26895.
L-Allothreonine <=> Glycine. L-Allothreonine <=> Glycine + Acetaldehyde (R06171, EC 4.1.2.48). Catalysed by threonine aldolase: JVX97_17100.
(6Z,9Z,12Z)-Octadecatrienoic acid <=> Linoleate. Linoleate + 2 Reduced ferredoxin + Oxygen + 2 H+ <=> (6Z,9Z,12Z)-Octadecatrienoic acid + 2 Oxidized ferredoxin + 2 H2O (R07063, EC 1.14.19.46). Catalysed by sn-1 linoleoyl-lipid 6-desaturase: JVX97_14820.
(R)-Lipoate <=> Lipoyl-AMP. ATP + (R)-Lipoate <=> Diphosphate + Lipoyl-AMP (R07770, EC 6.3.1.20). Catalysed by lipoate---protein ligase: JVX97_22845.
1D-chiro-Inositol <=> 1-Keto-D-chiro-inositol. 1D-chiro-Inositol + NAD+ <=> 1-Keto-D-chiro-inositol + NADH + H+ (R09951, EC 1.1.1.369). Catalysed by myo-inositol 2-dehydrogenase / D-chiro-inositol 1-dehydrogenase: JVX97_15180.
Linamarin <=> Acetone cyanohydrin. Linamarin + H2O <=> Acetone cyanohydrin + beta-D-Glucose (R10040, EC 3.2.1.21). Catalysed by beta-glucosidase: JVX97_06900, JVX97_11140, JVX97_19585, bglX, JVX97_28110; beta-glucosidase: JVX97_17125.
(S)-2-Aminobutanoate <=> 2-Oxobutanoate. (S)-2-Aminobutanoate + 2-Oxoglutarate <=> 2-Oxobutanoate + L-Glutamate (R10991, EC 2.6.1.42). Catalysed by branched-chain amino acid aminotransferase: JVX97_05405, JVX97_05925, JVX97_22030.
gamma-L-Glutamyl-L-2-aminobutyrate <=> Ophthalmate. ATP + gamma-L-Glutamyl-L-2-aminobutyrate + Glycine <=> ADP + Orthophosphate + Ophthalmate (R10994, EC 6.3.2.3). Catalysed by glutathione synthase: JVX97_22850.
(R)-Lipoate <=> Enzyme N6-(lipoyl)lysine. ATP + (R)-Lipoate + [Lipoyl-carrier protein]-L-lysine <=> Protein N6-(lipoyl)lysine + AMP + Diphosphate (R11143, EC 6.3.1.20). Catalysed by lipoate---protein ligase: JVX97_22845.
H. pylori KDO2-lipid IVA <=> Stearoyl-KDO2-lipid IVA. Octadecanoyl-[acyl-carrier protein] + H. pylori KDO2-lipid IVA <=> Stearoyl-KDO2-lipid IVA + Acyl-carrier protein (R12193, EC 2.3.1.-). Catalysed by Kdo2-lipid IVA lauroyltransferase/acyltransferase: JVX97_07865.
Acyl-[acyl-carrier protein] <=> Acyl phosphate. Acyl-[acyl-carrier protein] + Orthophosphate <=> Acyl phosphate + Acyl-carrier protein (R12240, EC 2.3.1.274). Catalysed by phosphate acyltransferase: plsX (JVX97_27325).
(R)-Lipoate <=> Lipoylprotein. ATP + (R)-Lipoate + Glycine cleavage system H <=> Lipoylprotein + AMP + Diphosphate (R12433, EC 6.3.1.20). Catalysed by lipoate---protein ligase: JVX97_22845.
Dihydrolipoate <=> Dihydrolipoyl-AMP. ATP + Dihydrolipoate <=> Dihydrolipoyl-AMP + Diphosphate (R12434). Catalysed by lipoate---protein ligase: JVX97_22845.
Daidzin <=> Daidzein. Daidzin + H2O <=> Daidzein + beta-D-Glucose (R13051, EC 3.2.1.21). Catalysed by beta-glucosidase: JVX97_06900, JVX97_11140, JVX97_19585, bglX, JVX97_28110; beta-glucosidase: JVX97_17125.
beta-L-Fucopyranose <=> L-Fucono-1,5-lactone. beta-L-Fucopyranose + NADP+ <=> L-Fucono-1,5-lactone + NADPH + H+ (R13105, EC 1.1.1.435). Catalysed by L-fucose dehydrogenase: JVX97_08410.
Acyl-[acyl-carrier protein] + Malonyl-[acyl-carrier protein] <=> 3-Oxoacyl-[acyl-carrier protein] + CO2 + Acyl-carrier protein (R02768, EC 2.3.1.179, 2.3.1.41). Catalysed by 3-oxoacyl-[acyl-carrier-protein] synthase I: JVX97_21150, JVX97_21850, JVX97_21890; 3-oxoacyl-[acyl-carrier-protein] synthase II: fabF.

Other genes on the map
JVX97_23355: c-type cytochrome [K00406]
JVX97_09430: fatty acid desaturase [K00507; EC 1.14.19.1]
JVX97_06635: F0F1 ATP synthase subunit B [K02109]
atpE (JVX97_06630): ATP synthase F0 subunit C [K02110]
JVX97_06645: F0F1 ATP synthase subunit alpha [K02111; EC 7.1.2.2, 7.2.2.1]
JVX97_05415: F0F1 ATP synthase subunit beta [K02112; EC 7.1.2.2, 7.2.2.1]
atpH (JVX97_06640): ATP synthase F1 subunit delta [K02113]
atpC (JVX97_05410): ATP synthase F1 subunit epsilon [K02114]
atpG (JVX97_06650): ATP synthase F1 subunit gamma [K02115]
JVX97_27970: cbb3-type cytochrome c oxidase subunit I [K02274; EC 7.1.1.9]
JVX97_27975: cytochrome c oxidase subunit II [K02275; EC 7.1.1.9]
JVX97_27950: cytochrome c oxidase subunit 3 [K02276; EC 7.1.1.9]
JVX97_27955: cytochrome c oxidase subunit 3 [K02276; EC 7.1.1.9]
JVX97_27945: cytochrome C oxidase subunit IV family protein [K02277; EC 7.1.1.9]
nagB (JVX97_02670): glucosamine-6-phosphate deaminase [K02564; EC 3.5.99.6]
JVX97_26450: transpeptidase family protein [K03587; EC 3.4.16.4]
mtgA (JVX97_27925): monofunctional biosynthetic peptidoglycan transglycosylase [K03814; EC 2.4.99.28]
JVX97_08020: NAD(P)/FAD-dependent oxidoreductase [K03885; EC 1.6.5.9]
JVX97_05635: penicillin-binding protein [K05366; EC 2.4.99.28, 3.4.16.4]
JVX97_12015: transglycosylase domain-containing protein [K05366; EC 2.4.99.28, 3.4.16.4]
mrdA (JVX97_08000): penicillin-binding protein 2 [K05515; EC 3.4.16.4]
JVX97_07610: D-alanyl-D-alanine carboxypeptidase [K07259; EC 3.4.16.4, 3.4.21.-]
dacB (JVX97_28320): D-alanyl-D-alanine carboxypeptidase/D-alanyl-D-alanine-endopeptidase [K07259; EC 3.4.16.4, 3.4.21.-]
ccoN (JVX97_23365): cytochrome-c oxidase, cbb3-type subunit I [K15862; EC 7.1.1.9]
JVX97_02695: serine hydrolase [K21469; EC 3.4.16.4]
JVX97_14910: aldehyde dehydrogenase family protein [K25072; EC 1.2.99.10, 1.2.99.-]

The pathway described above: Metabolic pathways - Sphingobacterium siyangense
KEGG pathway ssiy01100

Modules complete in this genome
Lysine biosynthesis, DAP aminotransferase pathway, aspartate => lysine (M00527)
Cysteine biosynthesis, serine => cysteine (M00021)
Tryptophan biosynthesis, chorismate => tryptophan (M00023)
Tetrahydrofolate biosynthesis, GTP => THF (M00126)
C10-C20 isoprenoid biosynthesis, bacteria (M00364)
Histidine biosynthesis, PRPP => histidine (M00026)
De novo purine biosynthesis, PRPP + glutamine => IMP (M00048)
Adenine ribonucleotide biosynthesis, IMP => ADP,ATP (M00049)
Guanine ribonucleotide biosynthesis, IMP => GDP,GTP (M00050)
Pyrimidine ribonucleotide biosynthesis, UMP => UDP/UTP,CDP/CTP (M00052)
Deoxyribonucleotide biosynthesis, ADP/GDP/CDP/UDP => dATP/dGTP/dCTP/dUTP (M00053)
beta-Oxidation, acyl-CoA synthesis (M00086)
CMP-KDO biosynthesis, ribulose-5P => CMP-KDO (M00063)
Histidine degradation, histidine => N-formiminoglutamate => glutamate (M00045)
NADH:quinone oxidoreductase, prokaryotes (M00144)
Citrate cycle, first carbon oxidation, oxaloacetate => 2-oxoglutarate (M00010)
Citrate cycle, second carbon oxidation, 2-oxoglutarate => oxaloacetate (M00011)
Glycolysis, core module involving three-carbon compounds (M00002)
Gluconeogenesis, oxaloacetate => fructose-6P (M00003)
Pentose phosphate pathway (Pentose phosphate cycle) (M00004)
PRPP biosynthesis, ribose-5P => PRPP (M00005)
Pentose phosphate pathway, oxidative phase, glucose-6P => ribulose-5P (M00006)
Glycolysis (Embden-Meyerhof pathway), glucose => pyruvate (M00001)
NAD biosynthesis, aspartate => quinolinate => NAD (M00115)
Pantothenate biosynthesis, valine/L-aspartate => pantothenate (M00119)
Pentose phosphate pathway, non-oxidative phase, fructose-6P => ribose-5P (M00007)
Citrate cycle (TCA cycle, Krebs cycle) (M00009)
Proline biosynthesis, glutamate => proline (M00015)
Threonine biosynthesis, aspartate => homoserine => threonine (M00018)
Coenzyme A biosynthesis, pantothenate => CoA (M00120)
Heme biosynthesis, plants and bacteria, glutamate => heme (M00121)
Biotin biosynthesis, pimeloyl-ACP/CoA => biotin (M00123)
C5 isoprenoid biosynthesis, non-mevalonate pathway (M00096)
Lycopene biosynthesis, geranylgeranyl-PP => lycopene (M00097)
Cytochrome c oxidase, prokaryotes (M00155)
Glycine cleavage system (M00621)
Galactose degradation, Leloir pathway, galactose => alpha-D-glucose-1P (M00632)
UDP-Gal biosynthesis, Gal => UDP-Gal (M00554)
Galacturonate degradation, bacteria, galacturonate => pyruvate + glyceraldehyde-3P (M00631)
Leucine biosynthesis, 2-oxoisovalerate => 2-oxoisocaproate (M00432)
Fatty acid biosynthesis, initiation (M00082)
Fatty acid biosynthesis, elongation (M00083)
CAM (Crassulacean acid metabolism), dark (M00168)
Pyruvate oxidation, pyruvate => acetyl-CoA (M00307)
Phosphatidylethanolamine (PE) biosynthesis, PA => PS => PE (M00093)
dTDP-L-Rha biosynthesis, Glc-1P => dTDP-L-Rha (M00793)
Glycogen biosynthesis, glucose-1P => glycogen/starch (M00854)
Lipoic acid biosynthesis, plants and bacteria, octanoyl-ACP => dihydrolipoyl-E2/H (M00881)
Proline degradation, proline => glutamate (M00970)
Proline metabolism (M00972)
Thiamine salvage pathway, HMP/HET => TMP (M00899)
Menaquinone biosynthesis, futalosine pathway (M00930)
GDP-L-Fuc biosynthesis, GDP-Man => GDP-L-Fuc (M01016)
Methylcitrate cycle (M00982)
GDP-Man biosynthesis, Fru-6P => GDP-Man (M01000)

Related pathways
Glycolysis / Gluconeogenesis; Citrate cycle (TCA cycle); Pentose phosphate pathway; Pentose and glucuronate interconversions; Fructose and mannose metabolism; Galactose metabolism; Ascorbate and aldarate metabolism; Fatty acid biosynthesis; Fatty acid elongation; Fatty acid degradation; Ubiquinone and other terpenoid-quinone biosynthesis; Oxidative phosphorylation; Arginine biosynthesis; Purine metabolism; Pyrimidine metabolism; Alanine, aspartate and glutamate metabolism; Glycine, serine and threonine metabolism; Monobactam biosynthesis; Cysteine and methionine metabolism; Valine, leucine and isoleucine degradation; Valine, leucine and isoleucine biosynthesis; Lysine biosynthesis; Lysine degradation; Arginine and proline metabolism; Carbapenem biosynthesis; Histidine metabolism; Tyrosine metabolism; Phenylalanine metabolism; Benzoate degradation; Tryptophan metabolism; Phenylalanine, tyrosine and tryptophan biosynthesis; Novobiocin biosynthesis; beta-Alanine metabolism; Taurine and hypotaurine metabolism; Selenocompound metabolism; Cyanoamino acid metabolism; D-Amino acid metabolism; Glutathione metabolism; Starch and sucrose metabolism; Other glycan degradation; Amino sugar and nucleotide sugar metabolism; Streptomycin biosynthesis; Polyketide sugar unit biosynthesis; Acarbose and validamycin biosynthesis; Lipopolysaccharide biosynthesis; O-Antigen nucleotide sugar biosynthesis; Exopolysaccharide biosynthesis; Peptidoglycan biosynthesis; Teichoic acid biosynthesis; Glycerolipid metabolism; Inositol phosphate metabolism; Glycerophospholipid metabolism; alpha-Linolenic acid metabolism; Sphingolipid metabolism; Pyruvate metabolism; Chloroalkane and chloroalkene degradation; Naphthalene degradation; Aminobenzoate degradation; Glyoxylate and dicarboxylate metabolism; Nitrotoluene degradation; Propanoate metabolism; Butanoate metabolism; C5-Branched dibasic acid metabolism; One carbon pool by folate; Methane metabolism; Carbon fixation by Calvin cycle; Other carbon fixation pathways; Thiamine metabolism; Riboflavin metabolism; Vitamin B6 metabolism; Nicotinate and nicotinamide metabolism; Pantothenate and CoA biosynthesis; Biotin metabolism; Lipoic acid metabolism; Folate biosynthesis; Porphyrin metabolism; Terpenoid backbone biosynthesis; Carotenoid biosynthesis; Pinene, camphor and geraniol degradation; Nitrogen metabolism; Sulfur metabolism; Caprolactam degradation; Degradation of flavonoids; Biosynthesis of various plant secondary metabolites; Biosynthesis of unsaturated fatty acids
